One subsystem of 879307.3 (emmamglass/bacterialvaginosis_interactions), a genome-scale metabolic model of Gardnerella vaginalis 315-A: 65 reactions.
The model file names no subsystems; reactions are grouped by the subsystem or pathway that their identifiers have in BiGG, VMH, KEGG or MetaCyc, so a group may be only a fragment of its pathway.

- Oxaloacetate [extracellular] + L-Malate [extracellular] <-> Oxaloacetate [cytosol] + L-Malate [cytosol]. malate/oxaloacetate shuttle, no gene assigned.
- Citrate [extracellular] + Oxaloacetate [extracellular] <-> Oxaloacetate [cytosol] + Citrate [cytosol]. Dicarboxylate/tricarboxylate carrier (oaa:cit), no gene assigned.
- TPP [extracellular] <-> TPP [cytosol]. Mitochondrial thiamine pyrophosphate carrier 1, no gene assigned.
- Selenite [extracellular] + H2O [extracellular] + ATP [cytosol] <-> ADP [cytosol] + Phosphate [cytosol] + H+ [cytosol] + Selenite [cytosol]. TRANS-RXN0-479.cp, no gene assigned.
- 5-Methyltetrahydrofolate [extracellular] <-> 5-Methyltetrahydrofolate [cytosol]. 5-Methyltetrahydrofolate mitochondrial transport via diffusion, no gene assigned.
- Ala-Ala [extracellular] <-> Ala-Ala [cytosol]. D-alanyl-D-alanine (DalaDala) transport via diffusion (extracellular to periplasm), no gene assigned.
- FADH2 [extracellular] <-> FADH2 [cytosol]. Intracellular_FADH2_transport, no gene assigned.
- Ca2+ [extracellular] <-> Ca2+ [cytosol]. calcium (Ca+2) transport via diffusion (extracellular to periplasm), no gene assigned.
- Tetradecenoyl-CoA [extracellular] + H2O [extracellular] + ATP [cytosol] <-> ADP [cytosol] + Phosphate [cytosol] + H+ [cytosol] + Tetradecenoyl-CoA [cytosol]. fatty acid peroxisomal transport via ABC system, no gene assigned.
- Acetyl-ACP [extracellular] <-> Acetyl-ACP [cytosol]. Acyl-[acyl-carrier-protein] transporter, mitochondrial, no gene assigned.
- 2 Cl- [extracellular] + H+ [extracellular] <-> H+ [cytosol] + 2 Cl- [cytosol]. Chloride/Proton Antiport, no gene assigned.
- hexadecanoyl-acp [extracellular] <-> hexadecanoyl-acp [cytosol]. Acyl-[acyl-carrier-protein] transporter, mitochondrial, no gene assigned.
- L-alanine-D-glutamate-meso-2,6-diaminoheptanedioate-D-alanine [extracellular] <-> L-alanine-D-glutamate-meso-2,6-diaminoheptanedioate-D-alanine [cytosol]. LalaDgluMdapDala (pentapeptide) transport via diffusion (extracellular to periplasm), no gene assigned.
- Quinolinate [extracellular] <-> Quinolinate [cytosol]. Quinolinate reversible mitochondrial transport, no gene assigned.
- Farnesyldiphosphate [extracellular] <-> Farnesyldiphosphate [cytosol]. farnesyl diphosphate transport (mitochondrial), no gene assigned.
- 3-Methyl-2-oxobutanoate [extracellular] <-> 3-Methyl-2-oxobutanoate [cytosol]. 3-methyl-2-oxobutanoate transport, diffusion, mitochondrial, no gene assigned.
- L-ala-L-gln [extracellular] <-> L-ala-L-gln [cytosol]. Dipeptide transport (ala-gln), no gene assigned.
- tetracosanoate [extracellular] <-> tetracosanoate [cytosol]. fatty acid peroxisomal transport, no gene assigned.
- Mg [extracellular] <-> Mg [cytosol]. magnesium transport in/out via permease (no H+) (EC 1.A.35.-.-), no gene assigned.
- Sulfite [extracellular] + H+ [extracellular] <-> H+ [cytosol] + Sulfite [cytosol]. sulfate transport exchange via proton symport, no gene assigned.
- K+ [extracellular] + 2 H+ [extracellular] <-> K+ [cytosol] + 2 H+ [cytosol]. electrogenic potassium:proton antiport, no gene assigned.
- 2 NADPH [cytosol] + O2 [cytosol] + 14 H+ [cytosol] -> 2 H2O [extracellular] + 2 NADP [cytosol] + 12 H+ [extracellular]. Light_rxn_1, no gene assigned.
- L-met-L-ala [extracellular] <-> L-met-L-ala [cytosol]. Dipeptide transport (met-ala), no gene assigned.
- 3MOP [extracellular] <-> 3MOP [cytosol]. 3-Methyl-2-oxopentanoate transport, diffusion, mitochondrial, no gene assigned.
- Sphinganine 1-phosphate [extracellular] <-> Sphinganine 1-phosphate [cytosol]. sphinganine 1-phosphate endoplasmic reticular transport, no gene assigned.
- dAMP [extracellular] <-> dAMP [cytosol]. dAMP transport via diffusion (extracellular to periplasm), no gene assigned.
- Malonyl-CoA [extracellular] <-> Malonyl-CoA [cytosol]. -, no gene assigned.
- Dethiobiotin [extracellular] <-> Dethiobiotin [cytosol]. Transport of dethiobiotin, mitochondrial, no gene assigned.
- Selenate [extracellular] + H2O [extracellular] + ATP [cytosol] <-> ADP [cytosol] + Phosphate [cytosol] + H+ [cytosol] + Selenate [cytosol]. TRANS-RXN0-478.cp, no gene assigned.
- L-Prolinylglycine [extracellular] <-> L-Prolinylglycine [cytosol]. L-Prolinylglycine transport via diffusion (extracellular to periplasm), no gene assigned.
- L-ala-L-his [extracellular] <-> L-ala-L-his [cytosol]. Dipeptide transport (ala-his), no gene assigned.
- fructoselysine [extracellular] + H+ [extracellular] <-> fructoselysine [cytosol] + H+ [cytosol]. Fructoselysine transport via proton symport (periplasm), no gene assigned.
- Selenocysteine [extracellular] <-> Selenocysteine [cytosol]. TRANS-RXN0-480.cp, no gene assigned.
- 3 methymenaquinol 7 [extracellular] + Sulfite [extracellular] <-> 3 methylmenaquinone 7 [cytosol] + 3 H2O [cytosol] + H2S [cytosol]. Sulfite Reductase (methylmenaquinone), no gene assigned.
- methymenaquinol 7 [extracellular] + 2 Co3+ [extracellular] <-> 2 H+ [cytosol] + 2 Co2+ [cytosol] + methylmenaquinone 7 [cytosol]. Co(III) Reductase: S. oneidensis, no gene assigned.
- Co2+ [extracellular] + H2O [extracellular] + ATP [cytosol] <-> ADP [cytosol] + Phosphate [cytosol] + H+ [cytosol] + Co2+ [cytosol]. Rxnbwi-115367.Ce, no gene assigned.
- 2 fe3 [extracellular] + methymenaquinol 7 [extracellular] <-> 2 H+ [cytosol] + 2 Fe2+ [cytosol] + methylmenaquinone 7 [cytosol]. Fe (III) Reductase (methylmenaquinone 7: 2H per 2 e-), no gene assigned.
- Tetrathionate [extracellular] + methymenaquinol 7 [extracellular] <-> 2 H2S2O3 [cytosol] + methylmenaquinone 7 [cytosol]. Tetrathionate Reductase, no gene assigned.
- Farnesylfarnesylgeraniol [extracellular] <-> Farnesylfarnesylgeraniol [cytosol]. all-trans-Octaprenyl diphosphate, no gene assigned.
- Catechol [extracellular] <-> Catechol [cytosol]. catechol transport via diffusion ( periplasm), no gene assigned.
- Mn2+ [extracellular] <-> Mn2+ [cytosol]. manganese transport in via permease (no H+), no gene assigned.
- UDP-N-acetylglucosamine [extracellular] <-> UDP-N-acetylglucosamine [cytosol]. UDP-N-acetyl-D-glucosamine transport via diffusion (extracellular to periplasm), no gene assigned.
- Supraene [extracellular] <-> Supraene [cytosol]. squalene endoplamic reticular transport, no gene assigned.
- Glycerophosphoglycerol [extracellular] <-> Glycerophosphoglycerol [cytosol]. glycerophoglycerol transport via diffusion (extracellular to periplasm), no gene assigned.
- L-ala-L-leu [extracellular] <-> L-ala-L-leu [cytosol]. Dipeptide transport (ala-leu), no gene assigned.
- Celloheptaose [extracellular] <-> Celloheptaose [cytosol]. Trans-Rxnavi-26433.Ce.Brachyexp.Cpd0-1133_Cpd0-1133, no gene assigned.
- L-Arginine [extracellular] + L-Glutamine [extracellular] <-> L-Arginine [cytosol] + L-Glutamine [cytosol]. sodium independent glutamine/arginine exchange, no gene assigned.
- 2 H+ [extracellular] + 2 L-Histidine [extracellular] <-> 2 H+ [cytosol] + 2 L-Histidine [cytosol]. Cotransport of L-histidine and H+, no gene assigned.
- 2 H+ [extracellular] + 2 L-Leucine [extracellular] <-> 2 H+ [cytosol] + 2 L-Leucine [cytosol]. Cotransport of L-leucine and H+, no gene assigned.
- H+ [extracellular] + L-Threonine [extracellular] <-> H+ [cytosol] + L-Threonine [cytosol]. Trans-Rxnbwi-115637.Ce.Maizeexp.Thr_Thr, no gene assigned.
- 2 L-Alanine [extracellular] + 2 H+ [extracellular] <-> 2 L-Alanine [cytosol] + 2 H+ [cytosol]. Cotransport of L-alanine and H+, no gene assigned.
- 2 H+ [extracellular] + 2 L-Cysteine [extracellular] <-> 2 H+ [cytosol] + 2 L-Cysteine [cytosol]. Cotransport of L-cysteine and H+, no gene assigned.
- L-Asparagine [extracellular] <-> L-Asparagine [cytosol]. Trans-Rxnbwi-115362.Ce.Maizeexp.Asn_Asn, no gene assigned.
- 2 Glycine [extracellular] + 2 H+ [extracellular] <-> 2 Glycine [cytosol] + 2 H+ [cytosol]. Cotransport of L-glycine and H+, no gene assigned.
- L-Valine [extracellular] + Na+ [extracellular] <-> L-Valine [cytosol] + Na+ [cytosol]. L-Valine Transport In Via Sodium Symport, no gene assigned.
- 2 L-Methionine [extracellular] + 2 H+ [extracellular] <-> 2 L-Methionine [cytosol] + 2 H+ [cytosol]. Cotransport of L-methionine and H+, no gene assigned.
- L-Tryptophan [extracellular] <-> L-Tryptophan [cytosol]. tryptophan uptake, no gene assigned.
- H+ [extracellular] + L-Isoleucine [extracellular] <-> H+ [cytosol] + L-Isoleucine [cytosol]. Trans-Rxnbwi-115637.Ce.Maizeexp.Ile_Ile, no gene assigned.
- L-Glutamate [extracellular] + L-Aspartate [extracellular] <-> L-Glutamate [cytosol] + L-Aspartate [cytosol]. aspartate-glutamate peroxisomal shuttle, no gene assigned.
- L-Glutamate [extracellular] + L-Proline [extracellular] <-> L-Glutamate [cytosol] + L-Proline [cytosol]. -, no gene assigned.
- L-Lysine [extracellular] + H+ [extracellular] <-> L-Lysine [cytosol] + H+ [cytosol]. L-Lysine Transport Out Via Proton Antiport Reversible, no gene assigned.
- D-Glucose [extracellular] <-> D-Glucose [cytosol]. glucose transport via diffusion (extracellular to periplasm), no gene assigned.
- L-Tyrosine [extracellular] <-> L-Tyrosine [cytosol]. L-tyrosine transport via diffusion (extracellular to periplasm), no gene assigned.
- 2 L-Phenylalanine [extracellular] + 2 H+ [extracellular] <-> 2 L-Phenylalanine [cytosol] + 2 H+ [cytosol]. Cotransport of L-phenylalanine and H+, no gene assigned.
- 2 L-Serine [extracellular] + 2 H+ [extracellular] <-> 2 L-Serine [cytosol] + 2 H+ [cytosol]. Cotransport of L-serine and H+, no gene assigned.

Subsystem: Transport